One subsystem of AGORA2 Escherichia coli DEC12E, a genome-scale metabolic model of Escherichia coli DEC12E, version 2.01: 1153 reactions (part 1 of 6).

1. 1,5-Diaminopentane diffusion extracellular to periplasm
   1,5-Diaminopentane [extracellular space] <-> 1,5-Diaminopentane [periplasm]

2. Lysine/Cadaverine antiporter, periplasmatic
   1,5-Diaminopentane [cytosol] + proton [periplasm] + L-lysine [periplasm] <-> 1,5-Diaminopentane [periplasm] + proton [cytosol] + L-lysine [cytosol]

3. L-lysine reversible transport via proton symport, periplasmatic
   proton [periplasm] + L-lysine [periplasm] <-> proton [cytosol] + L-lysine [cytosol]

4. L-lysine transport out via proton antiport (cytoplasm to extracellular), periplasmatic
   proton [periplasm] + L-lysine [cytosol] -> proton [cytosol] + L-lysine [periplasm]

5. L-lysine diffusion extracellular to periplasm
   L-lysine [extracellular space] <-> L-lysine [periplasm]

6. 1,5-Diaminopentane (cadaverine) export, periplasmatic
   1,5-Diaminopentane [cytosol] -> 1,5-Diaminopentane [periplasm]

7. 1-hydroxy S-ibuprofen-glucuronide diffusion extracellular to periplasm
   1-hydroxy S-ibuprofen-glucuronide [extracellular space] <-> 1-hydroxy S-ibuprofen-glucuronide [periplasm]

8. Glucuronate transport in via proton symport (in),1-hydroxy S-ibuprofen-glucuronide, periplasmatic
   1-hydroxy S-ibuprofen-glucuronide [periplasm] + proton [periplasm] -> 1-hydroxy S-ibuprofen-glucuronide [cytosol] + proton [cytosol]

9. beta-glucuronidase reaction product export,1-hydroxy S-ibuprofen, periplasmatic
   1-hydroxy S-ibuprofen [cytosol] -> 1-hydroxy S-ibuprofen [periplasm]

10. 1-hydroxy S-ibuprofen diffusion extracellular to periplasm
   1-hydroxy S-ibuprofen [extracellular space] <-> 1-hydroxy S-ibuprofen [periplasm]

11. 1-OH-midazolam-glucuronide diffusion extracellular to periplasm
   1-OH-midazolam-glucuronide [extracellular space] <-> 1-OH-midazolam-glucuronide [periplasm]

12. Glucuronate transport in via proton symport 1-OH-midazolam-glucuronide, periplasmatic
   1-OH-midazolam-glucuronide [periplasm] + proton [periplasm] -> 1-OH-midazolam-glucuronide [cytosol] + proton [cytosol]

13. beta-glucuronidase reaction product export 1-OH-midazolam, periplasmatic
   1-OH-midazolam [cytosol] -> 1-OH-midazolam [periplasm]

14. 1-OH-midazolam diffusion extracellular to periplasm
   1-OH-midazolam [extracellular space] <-> 1-OH-midazolam [periplasm]

15. 2-Dehydro-3-deoxy-D-gluconate diffusion extracellular to periplasm
   2-Dehydro-3-deoxy-D-gluconate [extracellular space] <-> 2-Dehydro-3-deoxy-D-gluconate [periplasm]

16. 2-dehydro-3-deoxy-D-gluconate transport via proton symport, reversible, periplasmatic
   2-Dehydro-3-deoxy-D-gluconate [periplasm] + proton [periplasm] <-> 2-Dehydro-3-deoxy-D-gluconate [cytosol] + proton [cytosol]

17. 2-Demethylmenaquinone 8 diffusion extracellular to periplasm
   2-Demethylmenaquinone 8 [extracellular space] <-> 2-Demethylmenaquinone 8 [periplasm]

18. 2-Demethylmenaquinone 8 uptake via ABC transporter, periplasmatic
   2-Demethylmenaquinone 8 [periplasm] + ATP [cytosol] + Water [cytosol] -> 2-Demethylmenaquinone 8 [cytosol] + ADP [cytosol] + proton [cytosol] + hydrogenphosphate [cytosol]

19. 2-hydroxy-atorvastatin-acyl-glucuronide diffusion extracellular to periplasm
   2-hydroxy-atorvastatin-acyl-glucuronide [extracellular space] <-> 2-hydroxy-atorvastatin-acyl-glucuronide [periplasm]

20. Glucuronate transport in via proton symport 2-hydroxy-atorvastatin-acyl-glucuronide, periplasmatic
   2-hydroxy-atorvastatin-acyl-glucuronide [periplasm] + proton [periplasm] -> 2-hydroxy-atorvastatin-acyl-glucuronide [cytosol] + proton [cytosol]

21. beta-glucuronidase reaction product export 2-hydroxy-atorvastatin-acid / ortho-hydroxy-atorvastatin acid, periplasmatic
   2-hydroxy-atorvastatin-acid / ortho-hydroxy-atorvastatin acid [cytosol] -> 2-hydroxy-atorvastatin-acid / ortho-hydroxy-atorvastatin acid [periplasm]

22. 2-hydroxy-atorvastatin-acid / ortho-hydroxy-atorvastatin acid diffusion extracellular to periplasm
   2-hydroxy-atorvastatin-acid / ortho-hydroxy-atorvastatin acid [extracellular space] <-> 2-hydroxy-atorvastatin-acid / ortho-hydroxy-atorvastatin acid [periplasm]

23. 2-hydroxy-atorvastatin-lactone-glucuronide diffusion extracellular to periplasm
   2-hydroxy-atorvastatin-lactone-glucuronide [extracellular space] <-> 2-hydroxy-atorvastatin-lactone-glucuronide [periplasm]

24. Glucuronate transport in via proton symport 2-hydroxy-atorvastatin-lactone-glucuronide, periplasmatic
   2-hydroxy-atorvastatin-lactone-glucuronide [periplasm] + proton [periplasm] -> 2-hydroxy-atorvastatin-lactone-glucuronide [cytosol] + proton [cytosol]

25. beta-glucuronidase reaction product export 2-hydroxy-atorvastatin-lactone / ortho-hydroxy-atorvastatin lactone, periplasmatic
   2-hydroxy-atorvastatin-lactone / ortho-hydroxy-atorvastatin lactone [cytosol] -> 2-hydroxy-atorvastatin-lactone / ortho-hydroxy-atorvastatin lactone [periplasm]

26. 2-hydroxy-atorvastatin-lactone / ortho-hydroxy-atorvastatin lactone diffusion extracellular to periplasm
   2-hydroxy-atorvastatin-lactone / ortho-hydroxy-atorvastatin lactone [extracellular space] <-> 2-hydroxy-atorvastatin-lactone / ortho-hydroxy-atorvastatin lactone [periplasm]

27. 2-hydroxy S-ibuprofen-glucuronide diffusion extracellular to periplasm
   2-hydroxy S-ibuprofen-glucuronide [extracellular space] <-> 2-hydroxy S-ibuprofen-glucuronide [periplasm]

28. Glucuronate transport in via proton symport (in),2-hydroxy S-ibuprofen-glucuronide, periplasmatic
   2-hydroxy S-ibuprofen-glucuronide [periplasm] + proton [periplasm] -> 2-hydroxy S-ibuprofen-glucuronide [cytosol] + proton [cytosol]

29. beta-glucuronidase reaction product export,2-hydroxy-S-ibuprofen, periplasmatic
   2-hydroxy-S-ibuprofen [cytosol] -> 2-hydroxy-S-ibuprofen [periplasm]

30. 2-hydroxy-S-ibuprofen diffusion extracellular to periplasm
   2-hydroxy-S-ibuprofen [extracellular space] <-> 2-hydroxy-S-ibuprofen [periplasm]

31. 2-Hydroxyphenylacetate diffusion extracellular to periplasm
   2-Hydroxyphenylacetate [extracellular space] <-> 2-Hydroxyphenylacetate [periplasm]

32. 2-Hydroxyphenylacetate transport in via proton symport reversible, periplasmatic
   2-Hydroxyphenylacetate [periplasm] + proton [periplasm] <-> 2-Hydroxyphenylacetate [cytosol] + proton [cytosol]

33. 2-Oxobutanoate diffusion extracellular to periplasm
   2-Oxobutanoate [extracellular space] <-> 2-Oxobutanoate [periplasm]

34. 2-Oxobutanoate transport via proton symport, reversible, periplasmatic
   2-Oxobutanoate [periplasm] + proton [periplasm] <-> 2-Oxobutanoate [cytosol] + proton [cytosol]

35. 2-Hydroxy Carbamazepine Glucuronide diffusion extracellular to periplasm
   2-Hydroxy Carbamazepine Glucuronide [extracellular space] <-> 2-Hydroxy Carbamazepine Glucuronide [periplasm]

36. Glucuronate transport in via proton symport 2-Hydroxy Carbamazepine Glucuronide, periplasmatic
   2-Hydroxy Carbamazepine Glucuronide [periplasm] + proton [periplasm] -> 2-Hydroxy Carbamazepine Glucuronide [cytosol] + proton [cytosol]

37. beta-glucuronidase reaction product export 2-Hydroxycarbamazepine, periplasmatic
   2-Hydroxycarbamazepine [cytosol] -> 2-Hydroxycarbamazepine [periplasm]

38. 2-Hydroxycarbamazepine diffusion extracellular to periplasm
   2-Hydroxycarbamazepine [extracellular space] <-> 2-Hydroxycarbamazepine [periplasm]

39. 2-Hydroxymetronidazole Glucuronide diffusion extracellular to periplasm
   2-Hydroxymetronidazole Glucuronide [extracellular space] <-> 2-Hydroxymetronidazole Glucuronide [periplasm]

40. Glucuronate transport in via proton symport 2-Hydroxymetronidazole Glucuronide, periplasmatic
   2-Hydroxymetronidazole Glucuronide [periplasm] + proton [periplasm] -> 2-Hydroxymetronidazole Glucuronide [cytosol] + proton [cytosol]

41. beta-glucuronidase reaction product export 2-Hydroxymetronidazole, periplasmatic
   2-Hydroxymetronidazole [cytosol] -> 2-Hydroxymetronidazole [periplasm]

42. 2-Hydroxymetronidazole diffusion extracellular to periplasm
   2-Hydroxymetronidazole [extracellular space] <-> 2-Hydroxymetronidazole [periplasm]

43. L-dopa diffusion extracellular to periplasm
   L-dopa [extracellular space] <-> L-dopa [periplasm]

44. L-Dopa/Dopamine antiport, periplasmatic
   L-dopa [periplasm] + Dopamine [cytosol] <-> L-dopa [cytosol] + Dopamine [periplasm]

45. Dopamine diffusion extracellular to periplasm
   Dopamine [extracellular space] <-> Dopamine [periplasm]

46. 3-hydroxy S-ibuprofen-glucuronide diffusion extracellular to periplasm
   3-hydroxy S-ibuprofen-glucuronide [extracellular space] <-> 3-hydroxy S-ibuprofen-glucuronide [periplasm]

47. Glucuronate transport in via proton symport (in),3-hydroxy S-ibuprofen-glucuronide, periplasmatic
   3-hydroxy S-ibuprofen-glucuronide [periplasm] + proton [periplasm] -> 3-hydroxy S-ibuprofen-glucuronide [cytosol] + proton [cytosol]

48. beta-glucuronidase reaction product export,3-hydroxy S-ibuprofen, periplasmatic
   3-hydroxy S-ibuprofen [cytosol] -> 3-hydroxy S-ibuprofen [periplasm]

49. 3-hydroxy S-ibuprofen diffusion extracellular to periplasm
   3-hydroxy S-ibuprofen [extracellular space] <-> 3-hydroxy S-ibuprofen [periplasm]

50. beta-glucuronidase reaction product export 3-methoxy-acetaminophen, periplasmatic
   3-methoxy-acetaminophen [cytosol] -> 3-methoxy-acetaminophen [periplasm]

51. 3-methoxy-acetaminophen diffusion extracellular to periplasm
   3-methoxy-acetaminophen [extracellular space] <-> 3-methoxy-acetaminophen [periplasm]

52. 3-Hydroxy Carbamazepine Glucuronide diffusion extracellular to periplasm
   3-Hydroxy Carbamazepine Glucuronide [extracellular space] <-> 3-Hydroxy Carbamazepine Glucuronide [periplasm]

53. Glucuronate transport in via proton symport 3-Hydroxy Carbamazepine Glucuronide, periplasmatic
   3-Hydroxy Carbamazepine Glucuronide [periplasm] + proton [periplasm] -> 3-Hydroxy Carbamazepine Glucuronide [cytosol] + proton [cytosol]

54. beta-glucuronidase reaction product export 3-Hydroxycarbamazepine, periplasmatic
   3-Hydroxycarbamazepine [cytosol] -> 3-Hydroxycarbamazepine [periplasm]

55. 3-Hydroxycarbamazepine diffusion extracellular to periplasm
   3-Hydroxycarbamazepine [extracellular space] <-> 3-Hydroxycarbamazepine [periplasm]

56. 3-Hydroxydesloratadine Glucuronide diffusion extracellular to periplasm
   3-Hydroxydesloratadine Glucuronide [extracellular space] <-> 3-Hydroxydesloratadine Glucuronide [periplasm]

57. Glucuronate transport in via proton symport 3-Hydroxydesloratadine Glucuronide, periplasmatic
   3-Hydroxydesloratadine Glucuronide [periplasm] + proton [periplasm] -> 3-Hydroxydesloratadine Glucuronide [cytosol] + proton [cytosol]

58. beta-glucuronidase reaction product export 3-Hydroxydesloratadine, periplasmatic
   3-Hydroxydesloratadine [cytosol] -> 3-Hydroxydesloratadine [periplasm]

59. 3-Hydroxydesloratadine diffusion extracellular to periplasm
   3-Hydroxydesloratadine [extracellular space] <-> 3-Hydroxydesloratadine [periplasm]

60. 3-Hydroxy N-Desethylamiodarone Glucuronide (3-Hydroxy_MDEA_Glc) (M15) diffusion extracellular to periplasm
   3-Hydroxy N-Desethylamiodarone Glucuronide (3-Hydroxy_MDEA_Glc) (M15) [extracellular space] <-> 3-Hydroxy N-Desethylamiodarone Glucuronide (3-Hydroxy_MDEA_Glc) (M15) [periplasm]

61. Glucuronate transport in via proton symport 3-Hydroxy N-Desethylamiodarone Glucuronide (3-Hydroxy_MDEA_Glc) (M15), periplasmatic
   3-Hydroxy N-Desethylamiodarone Glucuronide (3-Hydroxy_MDEA_Glc) (M15) [periplasm] + proton [periplasm] -> 3-Hydroxy N-Desethylamiodarone Glucuronide (3-Hydroxy_MDEA_Glc) (M15) [cytosol] + proton [cytosol]

62. beta-glucuronidase reaction product export 3-Hydroxy N-Desethylamiodarone (3-Hydroxy_MDEA) (M8), periplasmatic
   3-Hydroxy N-Desethylamiodarone (3-Hydroxy_MDEA) (M8) [cytosol] -> 3-Hydroxy N-Desethylamiodarone (3-Hydroxy_MDEA) (M8) [periplasm]

63. 3-Hydroxy N-Desethylamiodarone (3-Hydroxy_MDEA) (M8) diffusion extracellular to periplasm
   3-Hydroxy N-Desethylamiodarone (3-Hydroxy_MDEA) (M8) [extracellular space] <-> 3-Hydroxy N-Desethylamiodarone (3-Hydroxy_MDEA) (M8) [periplasm]

64. 3-Hydroxymorphinan O-Glucuronide diffusion extracellular to periplasm
   3-Hydroxymorphinan O-Glucuronide [extracellular space] <-> 3-Hydroxymorphinan O-Glucuronide [periplasm]

65. Glucuronate transport in via proton symport 3-Hydroxymorphinan O-Glucuronide, periplasmatic
   3-Hydroxymorphinan O-Glucuronide [periplasm] + proton [periplasm] -> 3-Hydroxymorphinan O-Glucuronide [cytosol] + proton [cytosol]

66. beta-glucuronidase reaction product export 3-Hydroxymorphinan, periplasmatic
   3-Hydroxymorphinan [cytosol] -> 3-Hydroxymorphinan [periplasm]

67. 3-Hydroxymorphinan diffusion extracellular to periplasm
   3-Hydroxymorphinan [extracellular space] <-> 3-Hydroxymorphinan [periplasm]

68. 4-Aminobutanoate diffusion extracellular to periplasm
   4-Aminobutanoate [extracellular space] <-> 4-Aminobutanoate [periplasm]

69. 4-aminobutyrate reversible transport in via proton symport, irreversible, periplasmatic
   4-Aminobutanoate [periplasm] + proton [periplasm] -> 4-Aminobutanoate [cytosol] + proton [cytosol]

70. 4-aminobutyrate/glutamate antiport, periplasmatic
   4-Aminobutanoate [cytosol] + L-glutamate [periplasm] <-> 4-Aminobutanoate [periplasm] + L-glutamate [cytosol]

71. 4-Aminobenzoate diffusion extracellular to periplasm
   4-Aminobenzoate [extracellular space] <-> 4-Aminobenzoate [periplasm]

72. 4-aminobenzoic acid transport via proton symport, periplasmatic
   4-Aminobenzoate [periplasm] + proton [periplasm] -> 4-Aminobenzoate [cytosol] + proton [cytosol]

73. 4-Dehydroxytempol 1-O-Glucuronide diffusion extracellular to periplasm
   4-Dehydroxytempol 1-O-Glucuronide [extracellular space] <-> 4-Dehydroxytempol 1-O-Glucuronide [periplasm]

74. Glucuronate transport in via proton symport 4-Dehydroxytempol 1-O-Glucuronide, periplasmatic
   4-Dehydroxytempol 1-O-Glucuronide [periplasm] + proton [periplasm] -> 4-Dehydroxytempol 1-O-Glucuronide [cytosol] + proton [cytosol]

75. beta-glucuronidase reaction product export 4-Dehydroxytempol, periplasmatic
   4-Dehydroxytempol [cytosol] -> 4-Dehydroxytempol [periplasm]

76. 4-Dehydroxytempol diffusion extracellular to periplasm
   4-Dehydroxytempol [extracellular space] <-> 4-Dehydroxytempol [periplasm]

77. 4-OH-midazolam-glucuronide diffusion extracellular to periplasm
   4-OH-midazolam-glucuronide [extracellular space] <-> 4-OH-midazolam-glucuronide [periplasm]

78. Glucuronate transport in via proton symport 4-OH-midazolam-glucuronide, periplasmatic
   4-OH-midazolam-glucuronide [periplasm] + proton [periplasm] -> 4-OH-midazolam-glucuronide [cytosol] + proton [cytosol]

79. (4-hydroxyphenyl)acetaldehyde diffusion extracellular to periplasm
   (4-hydroxyphenyl)acetaldehyde [extracellular space] <-> (4-hydroxyphenyl)acetaldehyde [periplasm]

80. (4-hydroxyphenyl)acetaldehyde transport in via proton symport reversible, periplasmatic
   (4-hydroxyphenyl)acetaldehyde [periplasm] + proton [periplasm] <-> (4-hydroxyphenyl)acetaldehyde [cytosol] + proton [cytosol]

81. beta-glucuronidase reaction product export 4-OH-midazolam, periplasmatic
   4-OH-midazolam [cytosol] -> 4-OH-midazolam [periplasm]

82. 4-OH-midazolam diffusion extracellular to periplasm
   4-OH-midazolam [extracellular space] <-> 4-OH-midazolam [periplasm]

83. 4-Hydroxydiclofenac Glucuronide diffusion extracellular to periplasm
   4-Hydroxydiclofenac Glucuronide [extracellular space] <-> 4-Hydroxydiclofenac Glucuronide [periplasm]

84. Glucuronate transport in via proton symport 4-Hydroxydiclofenac Glucuronide, periplasmatic
   4-Hydroxydiclofenac Glucuronide [periplasm] + proton [periplasm] -> 4-Hydroxydiclofenac Glucuronide [cytosol] + proton [cytosol]

85. beta-glucuronidase reaction product export 4-Hydroxydiclofenac, periplasmatic
   4-Hydroxydiclofenac [cytosol] -> 4-Hydroxydiclofenac [periplasm]

86. 4-Hydroxydiclofenac diffusion extracellular to periplasm
   4-Hydroxydiclofenac [extracellular space] <-> 4-Hydroxydiclofenac [periplasm]

87. 4-Hydroxybenzyl Ketoprofen Glucuronide diffusion extracellular to periplasm
   4-Hydroxybenzyl Ketoprofen Glucuronide [extracellular space] <-> 4-Hydroxybenzyl Ketoprofen Glucuronide [periplasm]

88. Glucuronate transport in via proton symport 4-Hydroxybenzyl Ketoprofen Glucuronide, periplasmatic
   4-Hydroxybenzyl Ketoprofen Glucuronide [periplasm] + proton [periplasm] -> 4-Hydroxybenzyl Ketoprofen Glucuronide [cytosol] + proton [cytosol]

89. beta-glucuronidase reaction product export 4-Hydroxybenzyl Ketoprofen, periplasmatic
   4-Hydroxybenzyl Ketoprofen [cytosol] -> 4-Hydroxybenzyl Ketoprofen [periplasm]

90. 4-Hydroxybenzyl Ketoprofen diffusion extracellular to periplasm
   4-Hydroxybenzyl Ketoprofen [extracellular space] <-> 4-Hydroxybenzyl Ketoprofen [periplasm]

91. 4-Hydroxy Levamisole Glucuronide diffusion extracellular to periplasm
   4-Hydroxy Levamisole Glucuronide [extracellular space] <-> 4-Hydroxy Levamisole Glucuronide [periplasm]

92. Glucuronate transport in via proton symport 4-Hydroxy Levamisole Glucuronide, periplasmatic
   4-Hydroxy Levamisole Glucuronide [periplasm] + proton [periplasm] -> 4-Hydroxy Levamisole Glucuronide [cytosol] + proton [cytosol]

93. beta-glucuronidase reaction product export 4-Hydroxy Levamisole (M1), periplasmatic
   4-Hydroxy Levamisole (M1) [cytosol] -> 4-Hydroxy Levamisole (M1) [periplasm]

94. 4-Hydroxy Levamisole (M1) diffusion extracellular to periplasm
   4-Hydroxy Levamisole (M1) [extracellular space] <-> 4-Hydroxy Levamisole (M1) [periplasm]

95. 4-Hydroxymethamphetamine Glucuronide diffusion extracellular to periplasm
   4-Hydroxymethamphetamine Glucuronide [extracellular space] <-> 4-Hydroxymethamphetamine Glucuronide [periplasm]

96. Glucuronate transport in via proton symport 4-Hydroxymethamphetamine Glucuronide, periplasmatic
   4-Hydroxymethamphetamine Glucuronide [periplasm] + proton [periplasm] -> 4-Hydroxymethamphetamine Glucuronide [cytosol] + proton [cytosol]

97. beta-glucuronidase reaction product export 4-Hydroxymethamphetamine, periplasmatic
   4-Hydroxymethamphetamine [cytosol] -> 4-Hydroxymethamphetamine [periplasm]

98. 4-Hydroxymethamphetamine diffusion extracellular to periplasm
   4-Hydroxymethamphetamine [extracellular space] <-> 4-Hydroxymethamphetamine [periplasm]

99. 4-Hydroxypropranolol Glucuronide diffusion extracellular to periplasm
   4-Hydroxypropranolol Glucuronide [extracellular space] <-> 4-Hydroxypropranolol Glucuronide [periplasm]

100. Glucuronate transport in via proton symport 4-Hydroxypropranolol Glucuronide, periplasmatic
   4-Hydroxypropranolol Glucuronide [periplasm] + proton [periplasm] -> 4-Hydroxypropranolol Glucuronide [cytosol] + proton [cytosol]

101. beta-glucuronidase reaction product export 4-Hydroxypropanolol, periplasmatic
   4-Hydroxypropanolol [cytosol] -> 4-Hydroxypropanolol [periplasm]

102. 4-Hydroxypropanolol diffusion extracellular to periplasm
   4-Hydroxypropanolol [extracellular space] <-> 4-Hydroxypropanolol [periplasm]

103. 4-Hydroxy Triazolam Glucuronide diffusion extracellular to periplasm
   4-Hydroxy Triazolam Glucuronide [extracellular space] <-> 4-Hydroxy Triazolam Glucuronide [periplasm]

104. Glucuronate transport in via proton symport 4-Hydroxy Triazolam Glucuronide, periplasmatic
   4-Hydroxy Triazolam Glucuronide [periplasm] + proton [periplasm] -> 4-Hydroxy Triazolam Glucuronide [cytosol] + proton [cytosol]

105. beta-glucuronidase reaction product export 4-Hydroxytriazolam, periplasmatic
   4-Hydroxytriazolam [cytosol] -> 4-Hydroxytriazolam [periplasm]

106. 4-Hydroxytriazolam diffusion extracellular to periplasm
   4-Hydroxytriazolam [extracellular space] <-> 4-Hydroxytriazolam [periplasm]

107. 4-Hydroxyvoriconazole Glucuronide diffusion extracellular to periplasm
   4-Hydroxyvoriconazole Glucuronide [extracellular space] <-> 4-Hydroxyvoriconazole Glucuronide [periplasm]

108. Glucuronate transport in via proton symport 4-Hydroxyvoriconazole Glucuronide, periplasmatic
   4-Hydroxyvoriconazole Glucuronide [periplasm] + proton [periplasm] -> 4-Hydroxyvoriconazole Glucuronide [cytosol] + proton [cytosol]

109. beta-glucuronidase reaction product export 4-Hydroxyvoriconazole, periplasmatic
   4-Hydroxyvoriconazole [cytosol] -> 4-Hydroxyvoriconazole [periplasm]

110. 4-Hydroxyvoriconazole diffusion extracellular to periplasm
   4-Hydroxyvoriconazole [extracellular space] <-> 4-Hydroxyvoriconazole [periplasm]

111. 5-aminosalicylic acid (Mesalamine) diffusion extracellular to periplasm
   5-Aminosalicylic Acid (Mesalamine) [extracellular space] <-> 5-Aminosalicylic Acid (Mesalamine) [periplasm]

112. 5-aminosalicylic acid permease, periplasmatic
   5-Aminosalicylic Acid (Mesalamine) [periplasm] <-> 5-Aminosalicylic Acid (Mesalamine) [cytosol]

113. 5-Fluorouracil diffusion extracellular to periplasm
   5-Fluorouracil [extracellular space] <-> 5-Fluorouracil [periplasm]

114. 5-Fluorouracil transport via Faciliated Diffusion, periplasmatic
   5-Fluorouracil [periplasm] <-> 5-Fluorouracil [cytosol]

115. 5-Methyltetrahydrofolate diffusion extracellular to periplasm
   5-Methyltetrahydrofolate [extracellular space] <-> 5-Methyltetrahydrofolate [periplasm]

116. 5-hydroxy-fluvastatin-glucuronide diffusion extracellular to periplasm
   5-hydroxy-fluvastatin-glucuronide [extracellular space] <-> 5-hydroxy-fluvastatin-glucuronide [periplasm]

117. Glucuronate transport in via proton symport 5-hydroxy-fluvastatin-glucuronide, periplasmatic
   5-hydroxy-fluvastatin-glucuronide [periplasm] + proton [periplasm] -> 5-hydroxy-fluvastatin-glucuronide [cytosol] + proton [cytosol]

118. beta-glucuronidase reaction product export 5-hydroxy-fluvastatin, periplasmatic
   5-hydroxy-fluvastatin [cytosol] -> 5-hydroxy-fluvastatin [periplasm]

119. 5-hydroxy-fluvastatin diffusion extracellular to periplasm
   5-hydroxy-fluvastatin [extracellular space] <-> 5-hydroxy-fluvastatin [periplasm]

120. 5-Hydroxy-Sulfapyridine-O-Glucuronide diffusion extracellular to periplasm
   5-Hydroxy-Sulfapyridine-O-Glucuronide [extracellular space] <-> 5-Hydroxy-Sulfapyridine-O-Glucuronide [periplasm]

121. Glucuronate transport in via proton symport 5-Hydroxy-Sulfapyridine-O-Glucuronide, periplasmatic
   5-Hydroxy-Sulfapyridine-O-Glucuronide [periplasm] + proton [periplasm] -> 5-Hydroxy-Sulfapyridine-O-Glucuronide [cytosol] + proton [cytosol]

122. beta-glucuronidase reaction product export 5-Hydroxy-Sulfapyridine, periplasmatic
   5-Hydroxy-Sulfapyridine [cytosol] -> 5-Hydroxy-Sulfapyridine [periplasm]

123. 5-Hydroxy-Sulfapyridine diffusion extracellular to periplasm
   5-Hydroxy-Sulfapyridine [extracellular space] <-> 5-Hydroxy-Sulfapyridine [periplasm]

124. 6-beta-OH-gliclazide-glucuronide diffusion extracellular to periplasm
   6-beta-OH-gliclazide-glucuronide [extracellular space] <-> 6-beta-OH-gliclazide-glucuronide [periplasm]

125. Glucuronate transport in via proton symport 6-beta-OH-gliclazide-glucuronide, periplasmatic
   6-beta-OH-gliclazide-glucuronide [periplasm] + proton [periplasm] -> 6-beta-OH-gliclazide-glucuronide [cytosol] + proton [cytosol]

126. beta-glucuronidase reaction product export 6-beta-OH-gliclazide, periplasmatic
   6-beta-OH-gliclazide [cytosol] -> 6-beta-OH-gliclazide [periplasm]

127. 6-beta-OH-gliclazide diffusion extracellular to periplasm
   6-beta-OH-gliclazide [extracellular space] <-> 6-beta-OH-gliclazide [periplasm]

128. 6-hydroxy-fluvastatin-glucuronide diffusion extracellular to periplasm
   6-hydroxy-fluvastatin-glucuronide [extracellular space] <-> 6-hydroxy-fluvastatin-glucuronide [periplasm]

129. Glucuronate transport in via proton symport 6-hydroxy-fluvastatin-glucuronide, periplasmatic
   6-hydroxy-fluvastatin-glucuronide [periplasm] + proton [periplasm] -> 6-hydroxy-fluvastatin-glucuronide [cytosol] + proton [cytosol]

130. beta-glucuronidase reaction product export 6-hydroxy-fluvastatin, periplasmatic
   6-hydroxy-fluvastatin [cytosol] -> 6-hydroxy-fluvastatin [periplasm]

131. 6-hydroxy-fluvastatin diffusion extracellular to periplasm
   6-hydroxy-fluvastatin [extracellular space] <-> 6-hydroxy-fluvastatin [periplasm]

132. 7-Aminoclonazepam diffusion extracellular to periplasm
   7-Aminoclonazepam [extracellular space] <-> 7-Aminoclonazepam [periplasm]

133. 7-beta-OH-gliclazide-glucuronide diffusion extracellular to periplasm
   7-beta-OH-gliclazide-glucuronide [extracellular space] <-> 7-beta-OH-gliclazide-glucuronide [periplasm]

134. Glucuronate transport in via proton symport (in),7-beta-OH-gliclazide-glucuronide, periplasmatic
   7-beta-OH-gliclazide-glucuronide [periplasm] + proton [periplasm] -> 7-beta-OH-gliclazide-glucuronide [cytosol] + proton [cytosol]

135. beta-glucuronidase reaction product export,7-beta-OH-gliclazide, periplasmatic
   7-beta-OH-gliclazide [cytosol] -> 7-beta-OH-gliclazide [periplasm]

136. 7-beta-OH-gliclazide diffusion extracellular to periplasm
   7-beta-OH-gliclazide [extracellular space] <-> 7-beta-OH-gliclazide [periplasm]

137. 7-Dehydrochenodeoxycholate diffusion extracellular to periplasm
   7-Dehydrochenodeoxycholate [extracellular space] <-> 7-Dehydrochenodeoxycholate [periplasm]

138. 3alpha,12alpha-Dihydroxy-7-oxo-5beta-cholanate diffusion extracellular to periplasm
   3alpha,12alpha-Dihydroxy-7-oxo-5beta-cholanate [extracellular space] <-> 3alpha,12alpha-Dihydroxy-7-oxo-5beta-cholanate [periplasm]

139. Bile acid transport, 7-Dehydrocholate, periplasmatic
   3alpha,12alpha-Dihydroxy-7-oxo-5beta-cholanate [periplasm] + proton [periplasm] <-> 3alpha,12alpha-Dihydroxy-7-oxo-5beta-cholanate [cytosol] + proton [cytosol]

140. 7-hydroxy-Efavirenz Glucuronide diffusion extracellular to periplasm
   7-hydroxy-Efavirenz Glucuronide [extracellular space] <-> 7-hydroxy-Efavirenz Glucuronide [periplasm]

141. Glucuronate transport in via proton symport 7-hydroxy-Efavirenz Glucuronide, periplasmatic
   7-hydroxy-Efavirenz Glucuronide [periplasm] + proton [periplasm] -> 7-hydroxy-Efavirenz Glucuronide [cytosol] + proton [cytosol]

142. beta-glucuronidase reaction product export 7-hydroxy-Efavirenz, periplasmatic
   7-hydroxy-Efavirenz [cytosol] -> 7-hydroxy-Efavirenz [periplasm]

143. 7-hydroxy-Efavirenz diffusion extracellular to periplasm
   7-hydroxy-Efavirenz [extracellular space] <-> 7-hydroxy-Efavirenz [periplasm]

144. 8,14-Dihydroxyefavirenz Glucuronide diffusion extracellular to periplasm
   8,14-Dihydroxyefavirenz Glucuronide [extracellular space] <-> 8,14-Dihydroxyefavirenz Glucuronide [periplasm]

145. Glucuronate transport in via proton symport 8 14-Dihydroxyefavirenz Glucuronide, periplasmatic
   8,14-Dihydroxyefavirenz Glucuronide [periplasm] + proton [periplasm] -> 8,14-Dihydroxyefavirenz Glucuronide [cytosol] + proton [cytosol]

146. beta-glucuronidase reaction product export 8 14-Dihydroxyefavirenz, periplasmatic
   8,14-Dihydroxyefavirenz [cytosol] -> 8,14-Dihydroxyefavirenz [periplasm]

147. 8,14-Dihydroxyefavirenz diffusion extracellular to periplasm
   8,14-Dihydroxyefavirenz [extracellular space] <-> 8,14-Dihydroxyefavirenz [periplasm]

148. 8-hydroxy-Efavirenz Glucuronide diffusion extracellular to periplasm
   8-hydroxy-Efavirenz Glucuronide [extracellular space] <-> 8-hydroxy-Efavirenz Glucuronide [periplasm]

149. Glucuronate transport in via proton symport 8-hydroxy-Efavirenz Glucuronide, periplasmatic
   8-hydroxy-Efavirenz Glucuronide [periplasm] + proton [periplasm] -> 8-hydroxy-Efavirenz Glucuronide [cytosol] + proton [cytosol]

150. beta-glucuronidase reaction product export 8-hydroxy-Efavirenz, periplasmatic
   8-hydroxy-Efavirenz [cytosol] -> 8-hydroxy-Efavirenz [periplasm]

151. 8-hydroxy-Efavirenz diffusion extracellular to periplasm
   8-hydroxy-Efavirenz [extracellular space] <-> 8-hydroxy-Efavirenz [periplasm]

152. N-Acetyl-5-Aminosalicylic Acid permease, periplasmatic
   N-Acetyl-5-Aminosalicylic Acid [cytosol] <-> N-Acetyl-5-Aminosalicylic Acid [periplasm]

153. N-Acetyl-5-Aminosalicylic Acid diffusion extracellular to periplasm
   N-Acetyl-5-Aminosalicylic Acid [extracellular space] <-> N-Acetyl-5-Aminosalicylic Acid [periplasm]

154. acetaldehyde diffusion extracellular to periplasm
   Acetaldehyde [extracellular space] <-> Acetaldehyde [periplasm]

155. Acetaldehyde Reversible Transport, periplasmatic
   Acetaldehyde [periplasm] <-> Acetaldehyde [cytosol]

156. N-acetyl-D-glucosamine diffusion extracellular to periplasm
   N-acetyl-D-glucosamine [extracellular space] <-> N-acetyl-D-glucosamine [periplasm]

157. N-Acetyl-D-glucosamine transport via PEP:Pyr PTS, periplasmatic
   N-acetyl-D-glucosamine [periplasm] + Phosphoenolpyruvate [cytosol] -> N-acetyl-D-glucosamine 6-phosphate(2-) [cytosol] + Pyruvate [cytosol]

158. N-Acetylisoniazid permease, periplasmatic
   N-Acetylisoniazid [cytosol] <-> N-Acetylisoniazid [periplasm]

159. N-Acetylisoniazid diffusion extracellular to periplasm
   N-Acetylisoniazid [extracellular space] <-> N-Acetylisoniazid [periplasm]

160. Acetaminophen glucuronide diffusion extracellular to periplasm
   Acetaminophen glucuronide [extracellular space] <-> Acetaminophen glucuronide [periplasm]

161. Glucuronate transport in via proton symport Acetaminophen glucuronide, periplasmatic
   Acetaminophen glucuronide [periplasm] + proton [periplasm] -> Acetaminophen glucuronide [cytosol] + proton [cytosol]

162. Acetaminophen Glucuronide diffusion extracellular to periplasm
   Acetaminophen Glucuronide [extracellular space] <-> Acetaminophen Glucuronide [periplasm]

163. Glucuronate transport in via proton symport Acetaminophen Glucuronide, periplasmatic
   Acetaminophen Glucuronide [periplasm] + proton [periplasm] -> Acetaminophen Glucuronide [cytosol] + proton [cytosol]

164. beta-glucuronidase reaction product export Acetaminophen, periplasmatic
   acetaminophen/ paracetamol [cytosol] -> acetaminophen/ paracetamol [periplasm]

165. acetaminophen/ paracetamol diffusion extracellular to periplasm
   acetaminophen/ paracetamol [extracellular space] <-> acetaminophen/ paracetamol [periplasm]

166. Acetyl 4-Aminobenzoylglycine Glucuronide diffusion extracellular to periplasm
   Acetyl 4-Aminobenzoylglycine Glucuronide [extracellular space] <-> Acetyl 4-Aminobenzoylglycine Glucuronide [periplasm]

167. Glucuronate transport in via proton symport Acetyl 4-Aminobenzoylglycine Glucuronide, periplasmatic
   Acetyl 4-Aminobenzoylglycine Glucuronide [periplasm] + proton [periplasm] -> Acetyl 4-Aminobenzoylglycine Glucuronide [cytosol] + proton [cytosol]

168. beta-glucuronidase reaction product export Acetyl 4-Aminobenzoylglycine, periplasmatic
   Acetyl 4-Aminobenzoylglycine [cytosol] -> Acetyl 4-Aminobenzoylglycine [periplasm]

169. Acetyl 4-Aminobenzoylglycine diffusion extracellular to periplasm
   Acetyl 4-Aminobenzoylglycine [extracellular space] <-> Acetyl 4-Aminobenzoylglycine [periplasm]

170. acetate diffusion extracellular to periplasm
   Acetate [extracellular space] <-> Acetate [periplasm]

171. acetate transporter, periplasmatic
   Acetate [periplasm] <-> Acetate [cytosol]

172. Adenosine diffusion extracellular to periplasm
   Adenosine [extracellular space] <-> Adenosine [periplasm]

173. Adenosine Transport Cnt3, periplasmatic
   Adenosine [periplasm] + proton [periplasm] <-> Adenosine [cytosol] + proton [cytosol]

174. Adenosylcobalamin diffusion extracellular to periplasm
   Adenosylcobalamin [extracellular space] <-> Adenosylcobalamin [periplasm]

175. Adenosylcobalamin transport via ABC system, periplasmatic
   Adenosylcobalamin [periplasm] + ATP [cytosol] + Water [cytosol] -> Adenosylcobalamin [cytosol] + ADP [cytosol] + proton [cytosol] + hydrogenphosphate [cytosol]

176. Release of B12 by SIMPle Diffusion, periplasmatic
   Adenosylcobalamin [cytosol] -> Adenosylcobalamin [periplasm]

177. 2-Oxoglutarate diffusion extracellular to periplasm
   2-Oxoglutarate [extracellular space] <-> 2-Oxoglutarate [periplasm]

178. 2-oxoglutarate reversible transport via symport, periplasmatic
   2-Oxoglutarate [periplasm] + proton [periplasm] <-> 2-Oxoglutarate [cytosol] + proton [cytosol]

179. L-alanyl-L-aspartate diffusion extracellular to periplasm
   L-alanyl-L-aspartate [extracellular space] <-> L-alanyl-L-aspartate [periplasm]

Subsystem: Transport, periplasmatic